One subsystem of 2872_or_mb1_mdr_rdr_dp_mb2_lib_bz_fix (JorgeAEP/JorgeEspejel_MasterThesis), a genome-scale metabolic model of an organism or community that the file does not name: 3 reactions and 2 genes.
The model file names no subsystems; reactions are grouped by the subsystem or pathway that their identifiers have in BiGG, VMH, KEGG or MetaCyc, so a group may be only a fragment of its pathway.

1. Ketoglutarate semialdehyde dehydrogenase
   2 5 Dioxopentanoate + H2O + Nicotinamide adenine dinucleotide phosphate ⇌ 2-Oxoglutarate + 2 H+ + Nicotinamide adenine dinucleotide phosphate - reduced  (cytosol)
   Genes: JOKHFD_01336

2. Galacturonate dehydrogenase
   D-Galacturonate + H2O + Nicotinamide adenine dinucleotide ⇌ D-Galactarate + 2 H+ + Nicotinamide adenine dinucleotide - reduced  (cytosol)
   Genes: JOKHFD_00836

3. Glucoronate dehydrogenase
   D-Glucuronate + H2O + Nicotinamide adenine dinucleotide ⇌ D-Glucarate + 2 H+ + Nicotinamide adenine dinucleotide - reduced  (cytosol)
   Genes: JOKHFD_00836

Genes: JOKHFD_01336, JOKHFD_00836

Subsystem: Alternate Carbon, Ascorbate and Aldarate Metabolism